Purine metabolism - Pseudomonas sp. J380
KEGG pathway pssj00230
Organism: Pseudomonas sp. J380
The steps and any description are KEGG's general ones. This genome's genes are matched to them by orthology.
Only part of this genome's gene assignments is listed here.
Class: Metabolism > Nucleotide metabolism

Reactions
* 5'-Phosphoribosyl-N-formylglycinamide => 2-(Formamido)-N1-(5'-phosphoribosyl)acetamidine. ATP + 5'-Phosphoribosyl-N-formylglycinamide + L-Glutamine + H2O <=> ADP + Orthophosphate + 2-(Formamido)-N1-(5'-phosphoribosyl)acetamidine + L-Glutamate (R04463, EC 6.3.5.3). Catalysed by phosphoribosylformylglycinamidine synthase: purL (FXO12_24435).
* 2-(Formamido)-N1-(5'-phosphoribosyl)acetamidine => Aminoimidazole ribotide. ATP + 2-(Formamido)-N1-(5'-phosphoribosyl)acetamidine <=> ADP + Orthophosphate + Aminoimidazole ribotide (R04208, EC 6.3.3.1). Catalysed by phosphoribosylformylglycinamidine cyclo-ligase: purM (FXO12_27230).
* IMP => Inosine. IMP + H2O <=> Inosine + Orthophosphate (R01126, EC 3.1.3.5). Catalysed by 5'/3'-nucleotidase: surE (FXO12_11275).
* AMP => Adenosine. AMP + H2O <=> Adenosine + Orthophosphate (R00183, EC 3.1.3.5). Catalysed by 5'/3'-nucleotidase: surE.
* Allantoate <=> Urea. Allantoate + H2O <=> (S)-Ureidoglycolate + Urea (R02422, EC 3.5.3.4). Catalysed by allantoicase: alc (FXO12_27885).
* Xanthosine 5'-phosphate => GMP. ATP + Xanthosine 5'-phosphate + Ammonia <=> AMP + Diphosphate + GMP (R01230, EC 6.3.5.2). Catalysed by GMP synthase (glutamine-hydrolysing): guaA (FXO12_24390).
* Xanthosine 5'-phosphate => GMP. ATP + Xanthosine 5'-phosphate + L-Glutamine + H2O <=> AMP + Diphosphate + GMP + L-Glutamate (R01231, EC 6.3.5.2). Catalysed by GMP synthase (glutamine-hydrolysing): guaA.
* GMP => Guanosine. GMP + H2O <=> Guanosine + Orthophosphate (R01227, EC 3.1.3.5). Catalysed by 5'/3'-nucleotidase: surE.
* 1-(5'-Phosphoribosyl)-5-amino-4-imidazolecarboxamide <=> 5-Amino-4-imidazolecarboxyamide. 1-(5'-Phosphoribosyl)-5-amino-4-imidazolecarboxamide + Diphosphate <=> 5-Amino-4-imidazolecarboxyamide + 5-Phospho-alpha-D-ribose 1-diphosphate (R04378, EC 2.4.2.7). Catalysed by adenine phosphoribosyltransferase: FXO12_26860.
* dAMP <=> Deoxyadenosine. dAMP + H2O <=> Deoxyadenosine + Orthophosphate (R02088, EC 3.1.3.5). Catalysed by 5'/3'-nucleotidase: surE.
* AMP <=> Adenine. AMP + Diphosphate <=> Adenine + 5-Phospho-alpha-D-ribose 1-diphosphate (R00190, EC 2.4.2.7). Catalysed by adenine phosphoribosyltransferase: FXO12_26860.
* Xanthosine 5'-phosphate => Xanthosine. Xanthosine 5'-phosphate + H2O <=> Xanthosine + Orthophosphate (R02719, EC 3.1.3.5). Catalysed by 5'/3'-nucleotidase: surE.
* Urea => HCO3- + Ammonia. Urea + 2 H2O <=> HCO3- + 2 Ammonia (R13420, EC 3.5.1.5). Catalysed by urease subunit alpha: ureC (FXO12_15455).
* ATP => AMP. ATP + H2O <=> AMP + Diphosphate (R00087, EC 3.6.1.9). Catalysed by nucleoside triphosphate diphosphatase: mazG (FXO12_27190).
* dGMP <=> Deoxyguanosine. dGMP + H2O <=> Deoxyguanosine + Orthophosphate (R01968, EC 3.1.3.5). Catalysed by 5'/3'-nucleotidase: surE.
* GTP => GMP. GTP + H2O <=> GMP + Diphosphate (R00426, EC 3.6.1.9). Catalysed by nucleoside triphosphate diphosphatase: mazG.
* ITP => IMP. ITP + H2O <=> IMP + Diphosphate (R00720, EC 3.6.1.66, 3.6.1.8). Catalysed by nucleoside triphosphate diphosphatase: mazG.
* 3'-AMP => Adenosine. 3'-AMP + H2O <=> Adenosine + Orthophosphate (R01562, EC 3.1.3.6). Catalysed by 5'/3'-nucleotidase: surE.
* Guanosine 3'-phosphate => Guanosine. Guanosine 3'-phosphate + H2O <=> Guanosine + Orthophosphate (R02148, EC 3.1.3.6). Catalysed by 5'/3'-nucleotidase: surE.
* Sulfate => Adenylyl sulfate. ATP + Sulfate <=> Diphosphate + Adenylyl sulfate (R00529, EC 2.7.7.4). Catalysed by sulfate adenylyltransferase subunit 2: cysD (FXO12_14520).

Modules complete in this genome
* De novo purine biosynthesis, PRPP + glutamine => IMP (M00048)
